Pathway: Biosynthesis of nucleotide sugars - Treponema succinifaciens
KEGG pathway tsu01250
Organism: Treponema succinifaciens (Prokaryotes > Bacteria > Spirochaetota > Treponema)
Derived from the reference map by orthology, which does not show that the pathway is active here.
Class: Pathway map

dTDP-L-Rha biosynthesis, Glc-1P => dTDP-L-Rha (module M00793, complete in this genome)
1) D-Glucose 1-phosphate => dTDP-glucose. dTTP + D-Glucose 1-phosphate <=> Diphosphate + dTDP-glucose (R02328, EC 2.7.7.24). Catalysed by glucose-1-phosphate thymidylyltransferase: Tresu_1563.
2) dTDP-glucose => dTDP-4-oxo-6-deoxy-D-glucose. dTDP-glucose <=> dTDP-4-oxo-6-deoxy-D-glucose + H2O (R06513, EC 4.2.1.46). Catalysed by dTDP-glucose 4,6-dehydratase: Tresu_1561.
3) dTDP-4-oxo-6-deoxy-D-glucose <=> dTDP-4-dehydro-beta-L-rhamnose (R06514, EC 5.1.3.13). Catalysed by dTDP-4-dehydrorhamnose 3,5-epimerase: Tresu_1562.
4) dTDP-4-dehydro-beta-L-rhamnose => dTDP-L-rhamnose. dTDP-L-rhamnose + NADP+ <=> dTDP-4-dehydro-beta-L-rhamnose + NADPH + H+ (R02777, EC 1.1.1.133). Catalysed by dTDP-4-dehydrorhamnose reductase: Tresu_1264.

UDP-Gal biosynthesis, Gal => UDP-Gal (module M00554, complete in this genome)
1) alpha-D-Galactose => alpha-D-Galactose 1-phosphate. ATP + alpha-D-Galactose <=> ADP + alpha-D-Galactose 1-phosphate (R01092, EC 2.7.1.6). Catalysed by galactokinase: Tresu_0996, Tresu_1069.
2) alpha-D-Galactose 1-phosphate => UDP-alpha-D-galactose. UDP-glucose + alpha-D-Galactose 1-phosphate <=> D-Glucose 1-phosphate + UDP-alpha-D-galactose (R00955, EC 2.7.7.12). Catalysed by UDPglucose--hexose-1-phosphate uridylyltransferase: Tresu_1491.

UDP-GlcA/GalA biosynthesis, UDP-Glc => UDP-GlcA => UDP-GalA (module M00999, complete in this genome)
1) UDP-glucose => UDP-glucuronate. UDP-glucose + H2O + 2 NAD+ <=> UDP-glucuronate + 2 NADH + 2 H+ (R00286, EC 1.1.1.22). Catalysed by UDPglucose 6-dehydrogenase: Tresu_1384.
2) UDP-glucuronate <=> UDP-D-galacturonate (R01385, EC 5.1.3.6). Catalysed by UDP-glucuronate 4-epimerase: Tresu_1529.

UDP-MurNAc biosynthesis, Fru-6P => UDP-MurNAc (module M00995, partly present)
1) D-Fructose 6-phosphate => D-Glucosamine 6-phosphate. L-Glutamine + D-Fructose 6-phosphate <=> L-Glutamate + D-Glucosamine 6-phosphate (R00768, EC 2.6.1.16). Catalysed by glutamine---fructose-6-phosphate transaminase (isomerizing): Tresu_2373.
2) D-Glucosamine 6-phosphate => alpha-D-Glucosamine 1-phosphate. Reaction R02060. No gene is listed for this step.
3) alpha-D-Glucosamine 1-phosphate => N-Acetyl-alpha-D-glucosamine 1-phosphate. Reaction R05332. No gene is listed for this step.
4) N-Acetyl-alpha-D-glucosamine 1-phosphate => UDP-N-acetyl-alpha-D-glucosamine. Reaction R00416. No gene is listed for this step.
5) UDP-N-acetyl-alpha-D-glucosamine => UDP-N-acetyl-3-(1-carboxyvinyl)-D-glucosamine. Phosphoenolpyruvate + UDP-N-acetyl-alpha-D-glucosamine <=> UDP-N-acetyl-3-(1-carboxyvinyl)-D-glucosamine + Orthophosphate (R00660, EC 2.5.1.7). Catalysed by UDP-N-acetylglucosamine 1-carboxyvinyltransferase: Tresu_0170.
6) UDP-N-acetyl-3-(1-carboxyvinyl)-D-glucosamine => UDP-N-acetylmuramate. UDP-N-acetylmuramate + NAD+ <=> UDP-N-acetyl-3-(1-carboxyvinyl)-D-glucosamine + NADH + H+ (R03191, EC 1.3.1.98). Catalysed by UDP-N-acetylmuramate dehydrogenase: Tresu_2282. Alternatively: UDP-N-acetylmuramate + NADP+ <=> UDP-N-acetyl-3-(1-carboxyvinyl)-D-glucosamine + NADPH + H+ (R03192, EC 1.3.1.98). Catalysed by UDP-N-acetylmuramate dehydrogenase: Tresu_2282.

UDP-Glc biosynthesis, Glc => UDP-Glc (module M00549, partly present)
1) alpha-D-Glucose => alpha-D-Glucose 6-phosphate. ATP + alpha-D-Glucose <=> ADP + alpha-D-Glucose 6-phosphate (R01786, EC 2.7.1.1). Catalysed by hexokinase: Tresu_1557.
2) alpha-D-Glucose 6-phosphate => D-Glucose 1-phosphate. D-Glucose 1-phosphate <=> alpha-D-Glucose 6-phosphate (R00959, EC 5.4.2.2). Catalysed by phosphoglucomutase: Tresu_2063, Tresu_2167.
3) D-Glucose 1-phosphate => UDP-glucose. Reaction R00289. No gene is listed for this step.

GDP-Man biosynthesis, Man => GDP-Man (module M01015, partly present)
1) D-Mannose => D-Mannose 6-phosphate. ATP + D-Mannose <=> ADP + D-Mannose 6-phosphate (R01326, EC 2.7.1.1). Catalysed by hexokinase: Tresu_1557.
2) D-Mannose 6-phosphate => D-Mannose 1-phosphate. Reaction R01818. No gene is listed for this step.
3) D-Mannose 1-phosphate => GDP-mannose. GTP + D-Mannose 1-phosphate <=> Diphosphate + GDP-mannose (R00885, EC 2.7.7.13). Catalysed by mannose-1-phosphate guanylyltransferase: Tresu_1263.

Further reactions
* D-Fructose 6-phosphate <=> D-Mannose 6-phosphate. D-Mannose 6-phosphate <=> D-Fructose 6-phosphate (R00772, EC 5.3.1.8). Catalysed by mannose-6-phosphate isomerase: Tresu_1846.
* UDP-glucose <=> UDP-alpha-D-galactose (R00291, EC 5.1.3.2). Catalysed by UDP-glucose 4-epimerase: Tresu_0912.
* D-Glucose 1-phosphate => ADP-glucose. ATP + D-Glucose 1-phosphate <=> Diphosphate + ADP-glucose (R00948, EC 2.7.7.27). Catalysed by glucose-1-phosphate adenylyltransferase: Tresu_1404.
* alpha-D-Glucose 6-phosphate <=> D-Fructose 6-phosphate (R13199, EC 5.3.1.9). Catalysed by glucose-6-phosphate isomerase: Tresu_0984.
* D-Fructose => D-Fructose 6-phosphate. ATP + D-Fructose <=> ADP + D-Fructose 6-phosphate (R00760, EC 2.7.1.1, 2.7.1.4). Catalysed by hexokinase: Tresu_1557; fructokinase: Tresu_0934.
* D-Glucosamine => D-Glucosamine 6-phosphate. ATP + D-Glucosamine <=> ADP + D-Glucosamine 6-phosphate (R01961, EC 2.7.1.1). Catalysed by hexokinase: Tresu_1557.

Modules complete in this genome
* UDP-Gal biosynthesis, Gal => UDP-Gal (M00554)
* dTDP-L-Rha biosynthesis, Glc-1P => dTDP-L-Rha (M00793)
* UDP-GlcA/GalA biosynthesis, UDP-Glc => UDP-GlcA => UDP-GalA (M00999)
